ethanol degradation IV in an organism or community that the file does not name
Subsystem of LPlantarum (Anna-cell/mimeco), a genome-scale metabolic model of an organism or community that the file does not name. It holds 30 reactions and 4 genes.

reaction | equation | compartment | EC | gene rule | PMID
hydrogen-peroxide:hydrogen-peroxide oxidoreductase | 2 H2O2 -> 2 H2O + O2 | cytosol | 1.11.1.6, 1.11.1.21 | WP_015826151.1 | -
2,5-dioxopentanoate:NADP+ 5-oxidoreductase | H2O + NADP + 2,5-Dioxopentanoate <-> 2 H+ + NADPH + 2-Oxoglutarate | cytosol | 1.2.1.3, 1.1.1.70 | WP_003642338.1 or WP_022638376.1 | -
methanol:hydrogen-peroxide oxidoreductase | H2O2 + Methanol -> 2 H2O + Formaldehyde | cytosol | 1.11.1.6, 1.11.1.21 | WP_015826151.1 or WP_022638759.1 | -
Acetaldehyde:NAD+ oxidoreductase | H2O + NAD + Acetaldehyde -> 2 H+ + NADH + Acetate | cytosol | 1.2.1.3, 1.1.1.70 | WP_003642338.1 or WP_022638376.1 | -
Acetate:CoA ligase (AMP-forming) | ATP + CoA + Acetate -> PPi + H+ + AMP + Acetyl-CoA | cytosol | 6.2.1.1 | - | -
ATP:acetate adenylyltransferase | ATP + Acetate -> PPi + Acetyl adenylate | cytosol | 6.2.1.1 | - | -
acetyl adenylate:CoA acetyltransferase | CoA + Acetyl adenylate -> H+ + AMP + Acetyl-CoA | cytosol | 6.2.1.1 | - | -
3-aminopropanal:NAD+ oxidoreductase | 2 H+ + NADH + beta-Alanine <-> H2O + NAD + 3-Aminopropanal | cytosol | 1.2.1.3, 1.1.1.70 | WP_003642338.1 or WP_022638376.1 | -
D-Glyceraldehyde:NAD+ oxidoreductase | H2O + NAD + D-Glyceraldehyde -> 2 H+ + NADH + Glycerate | cytosol | 1.2.1.3, 1.1.1.70 | WP_022638376.1 | -
4-Aminobutyraldehyde:NAD+ oxidoreductase | H2O + NADP + 4-Aminobutanal -> 2 H+ + NADPH + GABA | cytosol | 1.2.1.3, 1.1.1.70 | WP_022638376.1 | -
4-aminobutanal:NAD+ 1-oxidoreductase | H2O + NAD + 4-Aminobutanal -> 2 H+ + NADH + GABA | cytosol | 1.2.1.3, 1.1.1.70 | WP_003642338.1 or WP_022638376.1 | -
Hydorogen-peroxide:hydrogen-peroxide oxidoreductase | 3 O2 + 2 3-Hydroxyanthranilate -> 3 H2O2 + Cinnavalininate | cytosol | 1.11.1.6 | WP_015826151.1 | -
Indole-3-acetaldehyde:NAD+ oxidoreductase | H2O + NAD + Indoleacetaldehyde <-> 2 H+ + NADH + Indoleacetate | cytosol | 1.2.1.3, 1.1.1.70 | WP_022638376.1 | -
2-Propyn-1-al:NAD+ oxidoreductase | H2O + NAD + 2-Propyn-1-al <-> 2 H+ + NADH + Propynoate | cytosol | 1.2.1.3, 1.1.1.70 | WP_022638376.1 | -
D-Glucuronolactone:NAD+ oxidoreductase | 2 H2O + NAD + Glucurone -> 3 H+ + NADH + D-Glucarate | cytosol | 1.2.1.3, 1.1.1.70 | WP_022638376.1 | -
4-Trimethylammoniobutanal:NAD+ 1-oxidoreductase | H2O + NAD + 4-Trimethylammoniobutanal <-> 2 H+ + NADH + gamma-butyrobetaine | cytosol | 1.2.1.3, 1.1.1.70 | WP_003642338.1 or WP_022638376.1 | -
3,4-Dihydroxyphenylacetaldehyde:NAD+ oxidoreductase | H2O + NAD + Protocatechuatealdehyde <-> 2 H+ + NADH + Homoprotocatechuate | cytosol | 1.2.1.3, 1.1.1.70 | WP_022638376.1 | -
(S)-Methylmalonate semialdehyde:NAD+ oxidoreductase | H2O + NAD + 3-Oxo-2-methylpropanoate <-> 2 H+ + NADH + Methylmalonate | cytosol | 1.2.1.3, 1.1.1.70 | WP_022638376.1 | -
Imidazole acetaldehyde:NAD+ oxidoreductase | H2O + NAD + Imidazole acetaldehyde <-> 2 H+ + NADH + 4-Imidazoleacetate | cytosol | 1.2.1.3, 1.1.1.70 | WP_022638376.1 | -
3alpha,7alpha-Dihydroxy-5beta-cholestan-26-al:NAD+ oxidoreductase | H2O + NAD + 3alpha,7alpha-Dihydroxy-5beta-cholestan-26-al <-> 2 H+ + NADH + 3alpha,7alpha-Dihydroxy-5beta-cholestanate | cytosol | 1.2.1.3, 1.1.1.70 | WP_022638376.1 | -
3,4-Dihydroxymandelaldehyde:NAD+ oxidoreductase | H2O + NAD + 3,4-Dihydroxymandelaldehyde <-> 2 H+ + NADH + Dihydroxymandelic acid | cytosol | 1.2.1.3, 1.1.1.70 | WP_003642338.1 or WP_022638376.1 | -
3-Methoxy-4-hydroxyphenylglycolaldehyde:NAD+ oxidoreductase | H2O + NAD + 3-Methoxy-4-hydroxyphenylglycolaldehyde <-> 2 H+ + NADH + Vanillylmandelic acid | cytosol | 1.2.1.3, 1.1.1.70 | WP_003642338.1 or WP_022638376.1 | -
5-Hydroxyindoleacetaldehyde:NAD+ oxidoreductase | H2O + NAD + 5-Hydroxyindoleacetaldehyde <-> 2 H+ + NADH + 5-Hydroxyindoleacetate | cytosol | 1.2.1.3, 1.1.1.70 | WP_022638376.1 | -
N4-Acetylaminobutanal:NAD+ oxidoreductase | H2O + NAD + N4-Acetylaminobutanal <-> 2 H+ + NADH + 4-Acetamidobutanoate | cytosol | 1.2.1.3, 1.1.1.70 | WP_022638376.1 | -
Chloroacetaldehyde:NAD+ oxidoreductase | H2O + NAD + 2-Chloroethanal <-> 2 H+ + NADH + Chloroacetic acid | cytosol | 1.2.1.3, 1.1.1.70 | WP_022638376.1 | -
Aldehyde:NAD+ oxidoreductase | H2O + NAD + Perillaldehyde <-> 2 H+ + NADH + Perillic acid | cytosol | 1.2.1.3, 1.1.1.70 | WP_022638376.1 | -
1-octanal dehydrogenase (NAD+) | H2O + NAD + octanal <-> 2 H+ + NADH + octanoate | cytosol | 1.2.1.3, 1.1.1.70 | WP_022638376.1 | -
fatty aldehyde dehydrogenase | H2O + NAD + 1-Octanal <-> 2 H+ + NADH + octanoate | cytosol | 1.2.1.3, 1.1.1.70 | WP_022638376.1 | -
Hydorogen-peroxide:hydrogen-peroxide oxidoreductase | 4 O2 + 2 3-Hydroxyanthranilate -> 2 H+ + 2 H2O2 + Cinnavalininate + 2 O2- | cytosol | 1.11.1.6, 1.11.1.21 | WP_015826151.1 | -
3-Butyn-1-al:NAD+ oxidoreductase | H2O + NAD + 3-Butyn-1-al <-> 2 H+ + NADH + 3-Butynoate | cytosol | 1.2.1.3, 1.1.1.70 | WP_022638376.1 | -